bin_023 (David-Lee86/min-com-choc): L-arginine biosynthesis II (acetyl cycle)
Organism: an organism or community that the file does not name
9 reactions and 8 genes.

reaction | equation | compartment | EC | gene rule | PMID
ACETYLORNTRANSAM-RXN: N2-Acetyl-L-ornithine:2-oxoglutarate aminotransferase | N-acetyl-L-ornithine + 2-oxoglutarate ⇌ L-glutamate + N-acetyl-L-glutamate 5-semialdehyde | cytosol | - | bin_023_contig57_96045_96722_+ | -
N-ACETYLTRANSFER-RXN: Acetyl-CoA:L-glutamate N-acetyltransferase | L-glutamate + acetyl-CoA → H+ + N-acetyl-L-glutamate + CoA | cytosol | - | (bin_023_contig71_19908_21278_+) or (bin_023_contig83_154968_156293_+) or (bin_023_contig71_19664_19831_+) | -
ACETYLGLUTKIN-RXN: ATP:N-acetyl-L-glutamate 5-phosphotransferase | N-acetyl-L-glutamate + ATP → N-acetylglutamyl-phosphate + ADP | cytosol | - | bin_023_contig71_19664_19831_+ | -
N-ACETYLGLUTPREDUCT-RXN: N-Acetyl-L-glutamate-5-semialdehyde:NADP+ 5-oxidoreductase | H+ + N-acetylglutamyl-phosphate + NADPH → N-acetyl-L-glutamate 5-semialdehyde + NADP+ + phosphate | cytosol | - | (bin_023_contig71_18782_19036_+) or (bin_023_contig71_17853_18773_+) | -
GLUTAMATE-N-ACETYLTRANSFERASE-RXN: glutamate N-acetyltransferase | L-glutamate + N-acetyl-L-ornithine → N-acetyl-L-glutamate + L-ornithine | cytosol | - | bin_023_contig83_154968_156293_+ | -
ORNCARBAMTRANSFER-RXN: Carbamoyl-phosphate:L-ornithine carbamoyltransferase | L-ornithine + carbamoyl phosphate → H+ + L-citrulline + phosphate | cytosol | - | - | -
ARGSUCCINSYN-RXN: L-Citrulline:L-aspartate ligase (AMP-forming) | L-aspartate + L-citrulline + ATP → H+ + L-arginino-succinate + diphosphate + AMP | cytosol | - | bin_023_contig79_42220_43488_+ | -
ARGSUCCINLYA-RXN: N-(L-Argininosuccinate) arginie-lyase | L-arginino-succinate → L-arginine + fumarate | cytosol | - | bin_023_contig71_19908_21278_+ | -
CARBPSYN-RXN: Carbon-dioxide:L-glutamine amido-ligase (ADP-forming, | 2 ATP + L-glutamine + hydrogencarbonate + H2O → L-glutamate + carbamoyl phosphate + 2 ADP + phosphate + 2 H+ | cytosol | - | bin_023_contig74_119_586_+ | -

Genes: bin_023_contig57_96045_96722_+, bin_023_contig74_119_586_+, bin_023_contig71_19908_21278_+, bin_023_contig71_19664_19831_+, bin_023_contig83_154968_156293_+, bin_023_contig71_18782_19036_+, bin_023_contig71_17853_18773_+, bin_023_contig79_42220_43488_+